Cardiolipin Biosynthesis CL(18:4(6Z,9Z,12Z,15Z)/16:1(9Z)/20:5(5Z,8Z,11Z,14Z,17Z)/16:0) (SMP0219380)

Organism: Homo sapiens
Category: Metabolite Pathway / Metabolic

Reactions among these elements
1. Dihydroxyacetone phosphate + NADH => Glycerol 3-phosphate + NAD; catalyst: Glycerol-3-phosphate dehydrogenase [NAD(+)], cytoplasmic (GPD1)
2. Stearidonoyl-CoA + Glycerol 3-phosphate => Coenzyme A + LysoPA(18:4(6Z,9Z,12Z,15Z)/0:0); catalyst: Glycerol-3-phosphate acyltransferase (GPAM)

Proteins
Glycerol-3-phosphate dehydrogenase [NAD(+)], cytoplasmic (GPD1, P21695); 1-Acyl-sn-glycerol-3-phosphate acyltransferase epsilon (AGPAT5, Q9NUQ2); Phosphatidate cytidylyltransferase 2 (CDS2, O95674); CDP-diacylglycerol--glycerol-3-phosphate 3-phosphatidyltransferase, mitochondrial (PGS1, Q32NB8); Phosphatidylglycerophosphatase and protein-tyrosine phosphatase 1 (PTPMT1, Q8WUK0); Cardiolipin synthase (CRLS1, Q9UJA2); Glycerol-3-phosphate acyltransferase

Genes in the diagram
GPAM

Metabolites
Coenzyme A; Cytidine monophosphate; Cytidine triphosphate; Dihydroxyacetone phosphate; Glycerol 3-phosphate; Hydrogen Ion; LysoPA(18:4(6Z,9Z,12Z,15Z)/0:0); NAD; NADH; PA(18:4(6Z,9Z,12Z,15Z)/16:1(9Z)); Palmitoleyl-CoA; PG(16:0/16:0); Phosphate; Pyrophosphate; Stearidonoyl-CoA; Water

Summary
Cardiolipin (CL) is an important component of the inner mitochondrial membrane where it constitutes about 20% of the total lipid composition. It is essential for the optimal function of numerous enzymes that are involved in mitochondrial energy metabolism (Wikipedia). Cardiolipin biosynthesis occurs mainly in the mitochondria, but there also exists an alternative synthesis route for CDP-diacylglycerol that takes place in the endoplasmic reticulum. This second route may supplement this pathway. All membrane-localized enzymes are coloured dark green in the image. First, dihydroxyacetone phosphate (or glycerone phosphate) from glycolysis is used by the cytosolic enzyme glycerol-3-phosphate dehydrogenase [NAD(+)] to synthesize sn-glycerol 3-phosphate. Second, the mitochondrial outer membrane enzyme glycerol-3-phosphate acyltransferase esterifies an acyl-group to the sn-1 position of sn-glycerol 3-phosphate to form 1-acyl-sn-glycerol 3-phosphate (lysophosphatidic acid or LPA). Third, the enzyme 1-acyl-sn-glycerol-3-phosphate acyltransferase converts LPA into phosphatidic acid (PA or 1,2-diacyl-sn-glycerol 3-phosphate) by esterifying an acyl-group to the sn-2 position of the glycerol backbone. PA is then transferred to the inner mitochondrial membrane to continue cardiolipin synthesis. Fourth, magnesium-dependent phosphatidate cytidylyltransferase catalyzes the conversion of PA into CDP-diacylglycerol. Fifth, CDP-diacylglycerol--glycerol-3-phosphate 3-phosphatidyltransferase synthesizes phosphatidylglycerophosphate (PGP). Sixth, phosphatidylglycerophosphatase and protein-tyrosine phosphatase dephosphorylates PGP to form phosphatidylglycerol (PG). Last, cardiolipin synthase catalyzes the synthesis of cardiolipin by transferring a phosphatidyl group from a second CDP-diacylglycerol to PG. It requires a divalent metal cation cofactor.

References
PMID 16678169, PMID 21173190, PMID 22409430, PMID 18238778, PMID 16460752, PMID 24549054, PMID 7772607, PMID 14702039, PMID 17974005